One subsystem of Path2Models BMID000000141253, a genome-scale metabolic model of Sodalis glossinidius (strain morsitans): 1 reaction and 1 gene.
The model assigns no subsystems; reactions are grouped by the KEGG pathway of their KEGG reaction, so a group may be only a fragment of its pathway. Arrows are two-way because the pipeline did not curate directions.

reaction | equation | compartment | EC | gene rule | PMID
(1S,2R)-1-C-(indol-3-yl)glycerol 3-phosphate D-glyceraldehyde-3-phosphate-lyase | indole + D-glyceraldehyde 3-phosphate ⇌ (1S,2R)-1-C-(indol-3-yl)glycerol 3-phosphate(2-) | intracellular | 4.1.2.8, 4.2.1.20 | SG1397 | -

Subsystem: Benzoxazinoid biosynthesis